One subsystem of bin21.fa_assembly.RAST.mdl (vicru93/Community-scale-metabolic-modelling-in-AD), a genome-scale metabolic model of an organism or community that the file does not name: 19 reactions and 28 genes.
The model file names no subsystems; reactions are grouped by the subsystem or pathway that their identifiers have in BiGG, VMH, KEGG or MetaCyc, so a group may be only a fragment of its pathway.

reaction | equation | compartment | EC | gene rule | PMID
5,6,7,8-tetrahydrobiopterin:NAD+ oxidoreductase | NADH + H+ + Dihydrobiopterin <=> NAD + Tetrahydrobiopterin | cytosol | 1.5.1.34, 1.6.99.7 | bin21.fa_assembly.RAST.CDS.177 | -
5,6,7,8-tetrahydrobiopterin:NADP+ oxidoreductase | NADPH + H+ + Dihydrobiopterin <=> NADP + Tetrahydrobiopterin | cytosol | 1.5.1.34 | bin21.fa_assembly.RAST.CDS.177 | -
chorismate:L-glutamine aminotransferase | L-Glutamine + Chorismate <=> L-Glutamate + ADC | cytosol | 2.6.1.85 | bin21.fa_assembly.RAST.CDS.112_mRNA and bin21.fa_assembly.RAST.CDS.112 and bin21.fa_assembly.RAST.CDS.974 | -
7,8-dihydropteroate:L-glutamate ligase (ADP-forming) | ATP + L-Glutamate + Dihydropteroate => ADP + Phosphate + H+ + Dihydrofolate | cytosol | 6.3.2.17, 6.3.2.12 | bin21.fa_assembly.RAST.CDS.190 | -
Tetrahydrofolate:L-glutamate gamma-ligase (ADP-forming) | ATP + L-Glutamate + Tetrahydrofolate => ADP + Phosphate + H+ + THF-L-glutamate | cytosol | 6.3.2.17 | bin21.fa_assembly.RAST.CDS.190 | -
4-amino-4-deoxychorismate pyruvate-lyase | ADC => Pyruvate + H+ + ABEE | cytosol | 4.1.3.38 | bin21.fa_assembly.RAST.CDS.111_mRNA and bin21.fa_assembly.RAST.CDS.111 | -
2-amino-4-hydroxy-6-hydroxymethyl-7,8-dihydropteridine-diphosphate:4-aminobenzoate 2-amino-4-hydroxydihydropteridine-6-methenyltransferase | ABEE + 2-Amino-4-hydroxy-6-hydroxymethyl-7-8-dihydropteridinediphosphate => PPi + H+ + Dihydropteroate | cytosol | 2.5.1.15 | (bin21.fa_assembly.RAST.CDS.2165 and bin21.fa_assembly.RAST.CDS.2165_mRNA) or (bin21.fa_assembly.RAST.CDS.337 and bin21.fa_assembly.RAST.CDS.337_mRNA) | -
2-amino-4-hydroxy-6-hydroxymethyl-7,8-dihydropteridine:4-aminobenzoate 2-amino-4-hydroxydihydropteridine-6-methenyltransferase | ABEE + 6-hydroxymethyl dihydropterin <=> H2O + Dihydropteroate | cytosol | 2.5.1.15 | (bin21.fa_assembly.RAST.CDS.2165 and bin21.fa_assembly.RAST.CDS.2165_mRNA) or (bin21.fa_assembly.RAST.CDS.337 and bin21.fa_assembly.RAST.CDS.337_mRNA) | -
GTP 8,9-hydrolase | H2O + GTP => Formamidopyrimidine nucleoside triphosphate | cytosol | 3.5.4.16 | bin21.fa_assembly.RAST.CDS.1758 | -
formamidopyrimidine nucleoside triphosphate amidohydrolase | H2O + Formamidopyrimidine nucleoside triphosphate <=> Formate + H+ + 2,5-Diaminopyrimidine nucleoside triphosphate | cytosol | 3.5.4.16 | bin21.fa_assembly.RAST.CDS.1758 | -
2,5-Diaminopyrimidine nucleoside triphosphate mutase | 2,5-Diaminopyrimidine nucleoside triphosphate <=> 2,5-Diamino-6-(5'-triphosphoryl-3',4'-trihydroxy-2'-oxopentyl)- amino-4-oxopyrimidine | cytosol | 3.5.4.16 | bin21.fa_assembly.RAST.CDS.1758 | -
2-Amino-4-hydroxy-6-(erythro-1,2,3-trihydroxypropyl) dihydropteridine triphosphate hydrolase | 2,5-Diamino-6-(5'-triphosphoryl-3',4'-trihydroxy-2'-oxopentyl)- amino-4-oxopyrimidine => H2O + 7,8-Dihydroneopterin 3'-triphosphate | cytosol | 3.5.4.16 | bin21.fa_assembly.RAST.CDS.1758 or bin21.fa_assembly.RAST.CDS.1575 | -
2-Amino-4-hydroxy-6-(erythro-1,2,3-trihydroxypropyl) dihydropteridine triphosphate phosphohydrolase (alkaline optimum) | 3 H2O + 7,8-Dihydroneopterin 3'-triphosphate => 3 Phosphate + 3 H+ + Dihydroneopterin | cytosol | 3.1.3.1 | bin21.fa_assembly.RAST.CDS.2215 and bin21.fa_assembly.RAST.CDS.625_mRNA and bin21.fa_assembly.RAST.CDS.625 and bin21.fa_assembly.RAST.CDS.958_mRNA and bin21.fa_assembly.RAST.CDS.958 | -
2-amino-4-hydroxy-6-(D-erythro-1,2,3-trihydroxypropyl)-7,8-dihydropteridine glycolaldehyde-lyase | Dihydroneopterin <=> Glycolaldehyde + 6-hydroxymethyl dihydropterin | cytosol | 4.1.2.25 | bin21.fa_assembly.RAST.CDS.1254_mRNA and bin21.fa_assembly.RAST.CDS.1254 | -
ATP:2-amino-4-hydroxy-6-hydroxymethyl-7,8-dihydropteridine 6'-pyrophosphotransferase | ATP + 6-hydroxymethyl dihydropterin => AMP + H+ + 2-Amino-4-hydroxy-6-hydroxymethyl-7-8-dihydropteridinediphosphate | cytosol | 2.7.6.3 | bin21.fa_assembly.RAST.CDS.337 and bin21.fa_assembly.RAST.CDS.337_mRNA | -
7,8-dihydroneopterin 3'-triphosphate acetaldehyde-lyase (6-carboxy-5,6,7,8-tetrahydropterin and triphosphate-forming) | H2O + 7,8-Dihydroneopterin 3'-triphosphate <=> H+ + Acetaldehyde + Triphosphate + 2-amino-4-oxo-3,4,5,6,7,8-hexahydropteridine-6-carboxylate | cytosol | 4.1.2.50 | bin21.fa_assembly.RAST.CDS.1772 and bin21.fa_assembly.RAST.CDS.1772_mRNA | -
6-carboxy-5,6,7,8-tetrahydropterin ammonia-lyase | H+ + 2-amino-4-oxo-3,4,5,6,7,8-hexahydropteridine-6-carboxylate => NH3 + 2-amino-4-oxo-4,7-dihydro-3H-pyrrolo[2,3-d]pyrimidine-5-carboxylate | cytosol | 4.3.99.3 | bin21.fa_assembly.RAST.CDS.1773 and bin21.fa_assembly.RAST.CDS.1773_mRNA | -
7-carboxy-7-carbaguanine:ammonia ligase (ADP-forming) | ATP + NH3 + 2-amino-4-oxo-4,7-dihydro-3H-pyrrolo[2,3-d]pyrimidine-5-carboxylate => H2O + ADP + Phosphate + H+ + 7-Cyano-7-deazaguanine | cytosol | 6.3.4.20 | bin21.fa_assembly.RAST.CDS.1961 and bin21.fa_assembly.RAST.CDS.1961_mRNA | -
7-aminomethyl-7-carbaguanine:NADP+ oxidoreductase | 2 NADP + Base Q <=> 2 NADPH + 3 H+ + 7-Cyano-7-deazaguanine | cytosol | 1.7.1.13 | bin21.fa_assembly.RAST.CDS.1960 and bin21.fa_assembly.RAST.CDS.1960_mRNA | -

Subsystem: Folate biosynthesis